One subsystem of Arabidopsis_thaliana_SEED_model (jordandowell/MetabolicConstraintCobra), a genome-scale metabolic model of Arabidopsis thaliana: 45 reactions and 92 genes.
The model file names no subsystems; reactions are grouped by the subsystem or pathway that their identifiers have in BiGG, VMH, KEGG or MetaCyc, so a group may be only a fragment of its pathway.

1. pyruvate thiamin diphosphate acetaldehydetransferase decarboxylating d0, EC 1.2.4.1, 2.2.1.6, 4.1.1.1
   Pyruvate + TPP + H+ -> CO2 + 2-Hydroxyethyl-ThPP  (stroma_0)
   Genes: (IAR4 [AT1G24180.1] or E1 ALPHA [AT1G59900.1] or PDH-E1 ALPHA [AT1G01090.1]) or (PDH-E1 BETA [AT1G30120.1] or MAB1 [AT5G50850.1] or AT2G34590 [AT2G34590.1])

2. pyruvate thiamin diphosphate acetaldehydetransferase decarboxylating m0, EC 1.2.4.1, 2.2.1.6, 4.1.1.1
   Pyruvate + TPP + H+ -> CO2 + 2-Hydroxyethyl-ThPP  (mitochondria_0)
   Genes: (IAR4 [AT1G24180.1] or E1 ALPHA [AT1G59900.1] or PDH-E1 ALPHA [AT1G01090.1]) or (PDH-E1 BETA [AT1G30120.1] or MAB1 [AT5G50850.1] or AT2G34590 [AT2G34590.1])

3. ATP pyruvate 2 O phosphotransferase d0, EC 2.7.1.40
   ATP + Pyruvate <-> ADP + Phosphoenolpyruvate + H+  (stroma_0)
   Genes: AT3G25960 [AT3G25960.1] or AT5G56350 [AT5G56350.1] or AT5G08570 [AT5G08570.1] or AT3G55810 [AT3G55810.1] or PKP-BETA1 [AT5G52920.1] or PKP-ALPHA [AT3G22960.1] or AT3G52990 [AT3G52990.1] or AT3G04050 [AT3G04050.1] or PKp3 [AT1G32440.1] or AT5G63680 [AT5G63680.1] or AT2G36580 [AT2G36580.1] or AT3G55650 [AT3G55650.1] or AT4G26390 [AT4G26390.1]

4. 2 phospho D glycerate hydro lyase phosphoenolpyruvate forming d0, EC 4.2.1.11
   2-Phospho-D-glycerate <-> H2O + Phosphoenolpyruvate  (stroma_0)
   Genes: ENO1 [AT1G74030.1] or LOS2 [AT2G36530.1] or ENOC [AT2G29560.1]

5. ATP oxaloacetate carboxy lyase transphosphorylatingphosphoenolpyruvate forming, EC 4.1.1.49
   ATP + Oxaloacetate -> ADP + CO2 + Phosphoenolpyruvate  (cytosol_0)
   Genes: PCK2 [AT5G65690.1] or PCK1 [AT4G37870.1]

6. ATP pyruvate 2 O phosphotransferase, EC 2.7.1.40
   ATP + Pyruvate <-> ADP + Phosphoenolpyruvate + H+  (cytosol_0)
   Genes: AT3G25960 [AT3G25960.1] or AT5G56350 [AT5G56350.1] or AT5G08570 [AT5G08570.1] or AT3G55810 [AT3G55810.1] or PKP-BETA1 [AT5G52920.1] or PKP-ALPHA [AT3G22960.1] or AT3G52990 [AT3G52990.1] or AT3G04050 [AT3G04050.1] or PKp3 [AT1G32440.1] or AT5G63680 [AT5G63680.1] or AT2G36580 [AT2G36580.1] or AT3G55650 [AT3G55650.1] or AT4G26390 [AT4G26390.1]

7. 2 phospho D glycerate hydro lyase phosphoenolpyruvate forming, EC 4.2.1.11
   2-Phospho-D-glycerate <-> H2O + Phosphoenolpyruvate  (cytosol_0)
   Genes: ENO1 [AT1G74030.1] or LOS2 [AT2G36530.1] or ENOC [AT2G29560.1]

8. ATP oxaloacetate carboxy lyase transphosphorylatingphosphoenolpyruvate forming n0, EC 4.1.1.49
   ATP + Oxaloacetate -> ADP + CO2 + Phosphoenolpyruvate  (nucleus_0)
   Genes: PCK2 [AT5G65690.1] or PCK1 [AT4G37870.1]

9. 2 phospho D glycerate hydro lyase phosphoenolpyruvate forming n0, EC 4.2.1.11
   2-Phospho-D-glycerate <-> H2O + Phosphoenolpyruvate  (nucleus_0)
   Genes: ENO1 [AT1G74030.1] or LOS2 [AT2G36530.1] or ENOC [AT2G29560.1]

10. (S)-Lactate:NAD+ oxidoreductase, EC 1.1.1.27
   NAD + L-Lactate <-> NADH + Pyruvate + H+  (cytosol_0)
   Genes: AT4G17260 [AT4G17260.1]

11. Acetaldehyde:NAD+ oxidoreductase, EC 1.2.1.3, 1.2.1.5
   H2O + NAD + Acetaldehyde -> NADH + Acetate + 2 H+  (stroma_0)
   Genes: ALDH3H1 [AT1G44170.1] or ALDH2B7 [AT1G23800.1] or ALDH3F1 [AT4G36250.1] or ALDH2B4 [AT3G48000.1] or ALDH7B4 [AT1G54100.1] or ALDH3I1 [AT4G34240.1]

12. Acetate:CoA ligase (AMP-forming), EC 6.2.1.1
   ATP + CoA + Acetate -> PPi + AMP + Acetyl-CoA + H+  (stroma_0)
   Genes: ACS [AT5G36880.2]

13. Acetaldehyde:NAD+ oxidoreductase, EC 1.2.1.3, 1.2.1.5
   H2O + NAD + Acetaldehyde -> NADH + Acetate + 2 H+  (mitochondria_0)
   Genes: ALDH3H1 [AT1G44170.1] or ALDH2B7 [AT1G23800.1] or ALDH3F1 [AT4G36250.1] or ALDH2B4 [AT3G48000.1] or ALDH7B4 [AT1G54100.1] or ALDH3I1 [AT4G34240.1]

14. Ethanol:NAD+ oxidoreductase, EC 1.1.1.1, 1.1.1.71
   NAD + Ethanol <-> NADH + H+ + Acetaldehyde  (cytosol_0)
   Genes: CAD5 [AT4G34230.1] or ELI3-1 [AT4G37980.1] or CAD2 [AT2G21730.1] or ADH1 [AT1G77120.1] or CAD1 [AT1G72680.1] or CAD9 [AT4G39330.1] or ELI3-2 [AT4G37990.1] or ATCAD4 [AT3G19450.1] or CAD3 [AT2G21890.1] or CAD6 [AT4G37970.1]

15. Acetaldehyde:NAD+ oxidoreductase, EC 1.2.1.3, 1.2.1.5
   H2O + NAD + Acetaldehyde -> NADH + Acetate + 2 H+  (cytosol_0)
   Genes: ALDH3H1 [AT1G44170.1] or ALDH2B7 [AT1G23800.1] or ALDH3F1 [AT4G36250.1] or ALDH2B4 [AT3G48000.1] or ALDH7B4 [AT1G54100.1] or ALDH3I1 [AT4G34240.1]

16. D glyceraldehyde 3 phosphate aldose ketose isomerase m0, EC 5.3.1.1
   Glyceraldehyde3-phosphate <-> Glycerone-phosphate  (mitochondria_0)
   Genes: TPI [AT3G55440.1] or TIM [AT2G21170.1]

17. D-Glyceraldehyde-3-phosphate:NAD+ oxidoreductase(phosphorylating), EC 1.2.1.12, 1.2.1.59
   NAD + Phosphate + Glyceraldehyde3-phosphate <-> NADH + H+ + 1,3-Bisphospho-D-glycerate  (mitochondria_0)
   Genes: GAPC2 [AT1G13440.1] or GAPCP-2 [AT1G16300.1] or GAPA [AT3G26650.1] or GAPCP-1 [AT1G79530.1] or GAPB [AT1G42970.1] or GAPC1 [AT3G04120.1] or GAPA-2 [AT1G12900.1]

18. D-Glyceraldehyde-3-phosphate:NAD+ oxidoreductase(phosphorylating), EC 1.2.1.12, 1.2.1.59
   NAD + Phosphate + Glyceraldehyde3-phosphate <-> NADH + H+ + 1,3-Bisphospho-D-glycerate  (nucleus_0)
   Genes: GAPC2 [AT1G13440.1] or GAPCP-2 [AT1G16300.1] or GAPA [AT3G26650.1] or GAPCP-1 [AT1G79530.1] or GAPB [AT1G42970.1] or GAPC1 [AT3G04120.1] or GAPA-2 [AT1G12900.1]

19. 2-Phospho-D-glycerate 2,3-phosphomutase, EC 5.4.2.1, 5.4.2.11, 5.4.2.12
   2-Phospho-D-glycerate <-> 3-Phosphoglycerate  (cytosol_0)
   Genes: (AT3G30841 [AT3G30841.1] or iPGAM1 [AT1G09780.1] or iPGAM2 [AT3G08590.1] or AT4G09520 [AT4G09520.1]) or (AT3G30841 [AT3G30841.1] or iPGAM1 [AT1G09780.1] or iPGAM2 [AT3G08590.1] or AT4G09520 [AT4G09520.1])

20. ATP:3-phospho-D-glycerate 1-phosphotransferase, EC 2.7.2.3
   ATP + 3-Phosphoglycerate <-> ADP + 1,3-Bisphospho-D-glycerate  (cytosol_0)
   Genes: PGK1 [AT3G12780.1] or PGK [AT1G79550.1] or AT1G56190 [AT1G56190.1]

21. D-Glyceraldehyde-3-phosphate:NAD+ oxidoreductase(phosphorylating), EC 1.2.1.12, 1.2.1.59
   NAD + Phosphate + Glyceraldehyde3-phosphate <-> NADH + H+ + 1,3-Bisphospho-D-glycerate  (cytosol_0)
   Genes: GAPC2 [AT1G13440.1] or GAPCP-2 [AT1G16300.1] or GAPA [AT3G26650.1] or GAPCP-1 [AT1G79530.1] or GAPB [AT1G42970.1] or GAPC1 [AT3G04120.1] or GAPA-2 [AT1G12900.1]

22. 2-Phospho-D-glycerate 2,3-phosphomutase, EC 5.4.2.1, 5.4.2.11, 5.4.2.12
   2-Phospho-D-glycerate <-> 3-Phosphoglycerate  (stroma_0)
   Genes: AT1G22170 [AT1G22170.1] or PGM [AT1G78050.1]

23. ATP:3-phospho-D-glycerate 1-phosphotransferase, EC 2.7.2.3
   ATP + 3-Phosphoglycerate <-> ADP + 1,3-Bisphospho-D-glycerate  (stroma_0)
   Genes: PGK1 [AT3G12780.1] or PGK [AT1G79550.1] or AT1G56190 [AT1G56190.1]

24. D-Glyceraldehyde-3-phosphate:NAD+ oxidoreductase(phosphorylating), EC 1.2.1.12, 1.2.1.59
   NAD + Phosphate + Glyceraldehyde3-phosphate <-> NADH + H+ + 1,3-Bisphospho-D-glycerate  (stroma_0)
   Genes: GAPC2 [AT1G13440.1] or GAPCP-2 [AT1G16300.1] or GAPA [AT3G26650.1] or GAPCP-1 [AT1G79530.1] or GAPB [AT1G42970.1] or GAPC1 [AT3G04120.1] or GAPA-2 [AT1G12900.1]

25. D-Glyceraldehyde-3-phosphate:NADP+ oxidoreductase(phosphorylating), EC 1.2.1.13, 1.2.1.59
   NADP + Phosphate + Glyceraldehyde3-phosphate <-> NADPH + H+ + 1,3-Bisphospho-D-glycerate  (stroma_0)
   Genes: (GAPA [AT3G26650.1] or GAPB [AT1G42970.1] or GAPA-2 [AT1G12900.1]) or (CP12-3 [AT1G76560.1] or CP12-1 [AT2G47400.1] or CP12-2 [AT3G62410.1])

26. ATP beta D glucose 6 phosphotransferase m0, EC 2.7.1.1, 2.7.1.2
   ATP + beta-D-Glucose -> ADP + H+ + beta-D-Glucose 6-phosphate  (mitochondria_0)
   Genes: HXK1 [AT4G29130.1] or HXK2 [AT2G19860.1] or ATHXK4 [AT3G20040.1] or HKL1 [AT1G50460.1]

27. beta-D-Glucose 6-phosphate ketol-isomerase, EC 5.3.1.9
   beta-D-Glucose 6-phosphate <-> D-fructose-6-phosphate  (stroma_0)
   Genes: PGI1 [AT4G24620.1] or AT5G42740 [AT5G42740.1]

28. ATP:alpha-D-glucose 6-phosphotransferase, EC 2.7.1.1, 2.7.1.2
   ATP + ALPHA-D-GLUCOSE -> ADP + H+ + 6-O-phosphonato-alpha-D-glucopyranose  (mitochondria_0)
   Genes: HXK1 [AT4G29130.1] or HXK2 [AT2G19860.1] or ATHXK4 [AT3G20040.1] or HKL1 [AT1G50460.1]

29. phosphoglucose mutase, EC 5.4.2.2
   Glucose-1-phosphate <-> 6-O-phosphonato-alpha-D-glucopyranose  (cytosol_0)
   Genes: PGM [AT5G51820.1] or PGM2 [AT1G70730.3] or PGM3 [AT1G23190.1]

30. alpha-D-Glucose 6-phosphate phosphohydrolase, EC 3.1.3.9
   H2O + 6-O-phosphonato-alpha-D-glucopyranose <-> Phosphate + ALPHA-D-GLUCOSE  (cytosol_0)
   Genes: AT2G25870 [AT2G25870.1] or AT2G38740 [AT2G38740.1]

31. alpha D Glucose 6 phosphate ketol isomerase, EC 5.3.1.9
   6-O-phosphonato-alpha-D-glucopyranose <-> 6-O-phosphonato-beta-D-fructofuranose  (cytosol_0)
   Genes: PGI1 [AT4G24620.1] or AT5G42740 [AT5G42740.1]

32. ATP D fructose 6 phosphate 1 phosphotransferase, EC 2.7.1.11
   ATP + 6-O-phosphonato-beta-D-fructofuranose -> ADP + H+ + 1,6-di-O-phosphonato-beta-D-fructofuranose  (cytosol_0)
   Genes: PFK6 [AT4G32840.1] or PFK7 [AT5G56630.1] or PFK2 [AT5G47810.1] or PFK4 [AT5G61580.1] or PFK1 [AT4G29220.1] or PFK3 [AT4G26270.1] or PFK5 [AT2G22480.1]

33. beta D fructose 1 6 bisphosphate D glyceraldehyde 3 phosphate lyase glycerone phosphate forming, EC 4.1.2.13
   1,6-di-O-phosphonato-beta-D-fructofuranose <-> Glycerone-phosphate + Glyceraldehyde3-phosphate  (cytosol_0)
   Genes: FBA4 [AT5G03690.1] or FBA7 [AT4G26520.1] or FBA8 [AT3G52930.1] or FBA6 [AT2G36460.1] or FBA1 [AT2G21330.1] or FBA5 [AT4G26530.1] or PDE345 [AT2G01140.1] or FBA2 [AT4G38970.1]

34. D glyceraldehyde 3 phosphate aldose ketose isomerase, EC 5.3.1.1
   Glyceraldehyde3-phosphate <-> Glycerone-phosphate  (cytosol_0)
   Genes: TPI [AT3G55440.1] or TIM [AT2G21170.1]

35. D-glyceraldehyde 3-phosphate:NADP+ oxidoreductase, EC 1.2.1.9
   H2O + NADP + Glyceraldehyde3-phosphate -> NADPH + 2 H+ + 3-Phosphoglycerate  (cytosol_0)
   Genes: ALDH11A3 [AT2G24270.4]

36. beta D Fructose 1 6 bisphosphate 1 phosphohydrolase, EC 3.1.3.11
   H2O + 1,6-di-O-phosphonato-beta-D-fructofuranose <-> Phosphate + 6-O-phosphonato-beta-D-fructofuranose  (cytosol_0)
   Genes: HCEF1 [AT3G54050.1] or FBP [AT1G43670.1] or AT5G64380 [AT5G64380.1]

37. glucose-6-phosphate isomerase, putative, EC 5.1.3.15
   6-O-phosphonato-alpha-D-glucopyranose <-> beta-D-Glucose 6-phosphate  (cytosol_0)
   Genes: unknown gene

38. beta-D-Glucose 6-phosphate ketol-isomerase, EC 5.3.1.9
   beta-D-Glucose 6-phosphate <-> D-fructose-6-phosphate  (cytosol_0)
   Genes: PGI1 [AT4G24620.1] or AT5G42740 [AT5G42740.1]

39. phosphoglucose mutase d0, EC 5.4.2.2
   Glucose-1-phosphate <-> 6-O-phosphonato-alpha-D-glucopyranose  (stroma_0)
   Genes: PGM [AT5G51820.1] or PGM2 [AT1G70730.3] or PGM3 [AT1G23190.1]

40. alpha-D-Glucose 6-phosphate phosphohydrolase, EC 3.1.3.9
   H2O + 6-O-phosphonato-alpha-D-glucopyranose <-> Phosphate + ALPHA-D-GLUCOSE  (stroma_0)
   Genes: AT2G25870 [AT2G25870.1] or AT2G38740 [AT2G38740.1]

41. alpha D Glucose 6 phosphate ketol isomerase d0, EC 5.3.1.9
   6-O-phosphonato-alpha-D-glucopyranose <-> 6-O-phosphonato-beta-D-fructofuranose  (stroma_0)
   Genes: PGI1 [AT4G24620.1] or AT5G42740 [AT5G42740.1]

42. ATP D fructose 6 phosphate 1 phosphotransferase d0, EC 2.7.1.11
   ATP + 6-O-phosphonato-beta-D-fructofuranose -> ADP + H+ + 1,6-di-O-phosphonato-beta-D-fructofuranose  (stroma_0)
   Genes: PFK6 [AT4G32840.1] or PFK7 [AT5G56630.1] or PFK2 [AT5G47810.1] or PFK4 [AT5G61580.1] or PFK1 [AT4G29220.1] or PFK3 [AT4G26270.1] or PFK5 [AT2G22480.1]

43. beta D fructose 1 6 bisphosphate D glyceraldehyde 3 phosphate lyase glycerone phosphate forming d0, EC 4.1.2.13
   1,6-di-O-phosphonato-beta-D-fructofuranose <-> Glycerone-phosphate + Glyceraldehyde3-phosphate  (stroma_0)
   Genes: FBA4 [AT5G03690.1] or FBA7 [AT4G26520.1] or FBA8 [AT3G52930.1] or FBA6 [AT2G36460.1] or FBA1 [AT2G21330.1] or FBA5 [AT4G26530.1] or PDE345 [AT2G01140.1] or FBA2 [AT4G38970.1]

44. D glyceraldehyde 3 phosphate aldose ketose isomerase d0, EC 5.3.1.1
   Glyceraldehyde3-phosphate <-> Glycerone-phosphate  (stroma_0)
   Genes: TPI [AT3G55440.1] or TIM [AT2G21170.1]

45. beta D Fructose 1 6 bisphosphate 1 phosphohydrolase d0, EC 3.1.3.11
   H2O + 1,6-di-O-phosphonato-beta-D-fructofuranose <-> Phosphate + 6-O-phosphonato-beta-D-fructofuranose  (stroma_0)
   Genes: HCEF1 [AT3G54050.1] or FBP [AT1G43670.1] or AT5G64380 [AT5G64380.1]

Genes: IAR4, E1 ALPHA, PDH-E1 ALPHA, PDH-E1 BETA, MAB1, AT2G34590, AT3G25960, AT5G56350, AT5G08570, AT3G55810, PKP-BETA1, PKP-ALPHA, AT3G52990, AT3G04050, PKp3, AT5G63680, AT2G36580, AT3G55650, AT4G26390, ACS, PCK2, PCK1, ENO1, LOS2, ENOC, AT4G17260, ALDH3H1, ALDH2B7, ALDH3F1, ALDH2B4, ALDH7B4, ALDH3I1, CAD5, ELI3-1, CAD2, ADH1, CAD1, CAD9, ELI3-2, ATCAD4, CAD3, CAD6, TPI, TIM, ALDH11A3, GAPC2, GAPCP-2, GAPA, GAPCP-1, GAPB, GAPC1, GAPA-2, CP12-3, CP12-1, CP12-2, PGK1, PGK, AT1G56190, AT3G30841, iPGAM1, iPGAM2, AT4G09520, AT1G22170, PGM, HXK1, HXK2, ATHXK4, HKL1, PGI1, AT5G42740, FBA4, FBA7, FBA8, FBA6, FBA1, FBA5, PDE345, FBA2, AT2G25870, AT2G38740, PFK6, PFK7, PFK2, PFK4, PFK1, PFK3, PFK5, HCEF1, FBP, AT5G64380, PGM2, PGM3

Subsystem: Glycolysis / Gluconeogenesis